One subsystem of P3_G6 (Mvgnu/glyclact), a genome-scale metabolic model of an organism or community that the file does not name: 17 reactions and 5 genes.
The model file names no subsystems; reactions are grouped by the subsystem or pathway that their identifiers have in BiGG, VMH, KEGG or MetaCyc, so a group may be only a fragment of its pathway.

1. Ampicilin  transport out via proton antiport TtgABC system  periplasmexternal
   Ampicillin [periplasm] + H+ [periplasm] → Ampicillin [extracellular space] + H+ [cytosol]
   Genes: ACHFPADA_02193

2. Chloramphenicol extrusion
   Chloramphenicol [cytosol] + H+ [periplasm] → Chloramphenicol [extracellular space] + H+ [cytosol]
   Genes: ACHFPADA_02193

3. Chloramphenicol extrusion via ABC system
   ATP [cytosol] + Chloramphenicol [cytosol] + H2O [cytosol] → ADP [cytosol] + Chloramphenicol [extracellular space] + H+ [cytosol] + Phosphate [cytosol]
   Genes: ACHFPADA_03340

4. Formaldehyde extrusion  pp
   Formaldehyde [cytosol] + H+ [periplasm] → Formaldehyde [periplasm] + H+ [cytosol]
   Genes: ACHFPADA_01536 or ACHFPADA_03299

5. Indole 3 acetic acid export  periplasm
   H+ [periplasm] + Indole 3 acetate [cytosol] → H+ [cytosol] + Indole 3 acetate [periplasm]

6. Indole transport out via proton antiport  cytosolexternal
   H+ [periplasm] + Indole [cytosol] → H+ [cytosol] + Indole [extracellular space]
   Genes: ACHFPADA_02193

7. Indole transport out via proton antiport  periplasmexternal
   H+ [periplasm] + Indole [periplasm] → H+ [cytosol] + Indole [extracellular space]
   Genes: ACHFPADA_02193

8. M xylene  transport out via proton antiport  cytosolexternal
   H+ [periplasm] + M-Xylene [cytosol] → H+ [cytosol] + M-Xylene [extracellular space]
   Genes: ACHFPADA_02193

9. M xylene transport out via proton antiport  periplasmexternal
   H+ [periplasm] + M-Xylene [periplasm] → H+ [cytosol] + M-Xylene [extracellular space]
   Genes: ACHFPADA_02193

10. Phenylethanol extrusiont via ABC system
   ATP [cytosol] + H2O [cytosol] + Phenylethyl alcohol [cytosol] → ADP [cytosol] + H+ [cytosol] + Phenylethyl alcohol [extracellular space] + Phosphate [cytosol]
   Genes: ACHFPADA_03340

11. P xylene  transport out via proton antiport  cytosolexternal
   H+ [periplasm] + P-methyltoluene [cytosol] → H+ [cytosol] + P-methyltoluene [extracellular space]
   Genes: ACHFPADA_02193

12. P xylene transport out via proton antiport  periplasmexternal
   H+ [periplasm] + P-methyltoluene [periplasm] → H+ [cytosol] + P-methyltoluene [extracellular space]
   Genes: ACHFPADA_02193

13. Toluene  transport out via proton antiport  cytosolexternal
   H+ [periplasm] + Toluene [cytosol] → H+ [cytosol] + Toluene [extracellular space]
   Genes: ACHFPADA_02193

14. Toluene  transport out via proton antiport  cytosolperiplasm
   H+ [periplasm] + Toluene [cytosol] → H+ [cytosol] + Toluene [periplasm]
   Genes: ACHFPADA_00633

15. Toluene transport out via proton antiport  periplasmexternal
   H+ [periplasm] + Toluene [periplasm] → H+ [cytosol] + Toluene [extracellular space]
   Genes: ACHFPADA_02193

16. Tetracycline transport via TtgABC  system
   H+ [periplasm] + Tetracycline [cytosol] → H+ [cytosol] + Tetracycline [extracellular space]
   Genes: ACHFPADA_02193

17. Tetracycline Efflux  MSF
   H+ [periplasm] + Tetracycline [cytosol] → H+ [cytosol] + Tetracycline [periplasm]
   Genes: ACHFPADA_00633

Genes: ACHFPADA_02193, ACHFPADA_03340, ACHFPADA_01536, ACHFPADA_03299, ACHFPADA_00633

Subsystem: Transport, solvent extrusion